Primary bile acid biosynthesis in Gardnerella vaginalis ATCC 14018 = JCM 11026
Subsystem of 585528.6 (emmamglass/Gardnerella_Pangenome), a genome-scale metabolic model of Gardnerella vaginalis ATCC 14018 = JCM 11026. It holds 4 reactions and 1 gene.
The model file names no subsystems; reactions are grouped by the subsystem or pathway that their identifiers have in BiGG, VMH, KEGG or MetaCyc, so a group may be only a fragment of its pathway.
Identifiers like metg:HT051_02635 are KEGG genes, often of other species, which seem to stand in for this genome's matching genes.

1. Glycochenodeoxycholate amidohydrolase (rxn02795_c), EC 3.5.1.24
   Glycochenodeoxycholate + H2O <=> Chenodiol + Glycine  (cytosol)
   Genes: metg:HT051_02635

2. Glycocholate amidohydrolase (rxn04068_c), EC 3.5.1.24
   Glycocholate + H2O <=> Cholate + Glycine  (cytosol)
   Genes: metg:HT051_02635

3. Taurocholate amidohydrolase (rxn02015_c), EC 3.5.1.24
   Taurocholate + H2O <=> Taurine + Cholate  (cytosol)
   Genes: metg:HT051_02635

4. chenodeoxycholoyltaurine amidohydrolase (rxn02796_c), EC 3.5.1.24, 3.5.1.74
   Taurochenodeoxycholate + H2O <=> Taurine + Chenodiol  (cytosol)
   Genes: metg:HT051_02635